Carbon fixation in photosynthetic organisms in Streptomyces bingchenggensis (strain BCW-1)
Subsystem of Path2Models BMID000000140313, a genome-scale metabolic model of Streptomyces bingchenggensis (strain BCW-1). It holds 22 reactions and 64 genes.
The model assigns no subsystems; reactions are grouped by the KEGG pathway of their KEGG reaction, so a group may be only a fragment of its pathway. Arrows are two-way because the pipeline did not curate directions.

reaction | equation | compartment | EC | gene rule | PMID
MNXR2184_i: D-fructose-1,6-bisphosphate D-glyceraldehyde-3-phosphate-lyase (glycerone-phosphate-forming) | D-fructofuranose 1,6-bisphosphate(4-) <=> D-glyceraldehyde 3-phosphate + glycerone phosphate | intracellular | 4.1.2.13 | SBI_00963 or SBI_01604 or SBI_05675 or MetaCyc_GHKA_429_MONOMER or MetaCyc_GHKA_2035_MONOMER or MetaCyc_GHKA_2156_MONOMER or MetaCyc_GHKA_5718_MONOMER | -
MNXR2549_i: D-glyceraldehyde-3-phosphate:NAD+ oxidoreductase (phosphorylating) | H(+) + NADH(2-) + 3-phosphonato-D-glyceroyl phosphate(4-) <=> D-glyceraldehyde 3-phosphate + NAD(+) + phosphate | intracellular | 1.2.1.12, 1.2.1.13, 1.2.1.59 | SBI_00042 or SBI_00942 or SBI_08029 or SBI_09132 or MetaCyc_GHKA_42_MONOMER or MetaCyc_GHKA_8108_MONOMER or MetaCyc_GHKA_9214_MONOMER | -
MNXR5115_i: D-glyceraldehyde-3-phosphate aldose-ketose-isomerase | glycerone phosphate <=> D-glyceraldehyde 3-phosphate | intracellular | 5.3.1.1 | SBI_04328 or SBI_08031 or MetaCyc_GHKA_4352_MONOMER or MetaCyc_GHKA_8110_MONOMER | -
MNXR56324_i: Sedoheptulose-7-phosphate:D-glyceraldehyde-3-phosphate glycolaldehyde transferase | sedoheptulose 7-phosphate(2-) + D-glyceraldehyde 3-phosphate <=> D-xylulose 5-phosphate(2-) + D-ribose 5-phosphate | intracellular | 2.2.1.1 | SBI_00350 or SBI_01725 or SBI_01751 or SBI_08040 or MetaCyc_GHKA_351_MONOMER or MetaCyc_GHKA_1752_MONOMER or MetaCyc_GHKA_8119_MONOMER | -
MNXR55894_i: D-ribose-5-phosphate aldose-ketose-isomerase | D-ribulose 5-phosphate(2-) <=> D-ribose 5-phosphate | intracellular | 5.3.1.20, 5.3.1.6 | SBI_04329 or SBI_07094 or MetaCyc_GHKA_4353_MONOMER or MetaCyc_GHKA_7164_MONOMER | -
MNXR4653_i: D-Ribulose-5-phosphate 3-epimerase | D-xylulose 5-phosphate(2-) <=> D-ribulose 5-phosphate(2-) | intracellular | 5.1.3.1 | SBI_02347 or MetaCyc_GHKA_2351_MONOMER | -
MNXR35646_i: D-Fructose 6-phosphate:D-glyceraldehyde-3-phosphate glycolaldehyde transferase | D-xylulose 5-phosphate(2-) + D-erythrose 4-phosphate(2-) <=> D-glyceraldehyde 3-phosphate + beta-D-fructofuranose 6-phosphate(2-) | intracellular | 2.2.1.1 | SBI_00350 or SBI_01725 or SBI_01751 or SBI_08040 or MetaCyc_GHKA_351_MONOMER or MetaCyc_GHKA_1752_MONOMER or MetaCyc_GHKA_8119_MONOMER | -
MNXR2550_i: D-glyceraldehyde-3-phosphate:NADP+ oxidoreductase (phosphorylating) | H(+) + 3-phosphonato-D-glyceroyl phosphate(4-) + NADPH <=> NADP(+) + D-glyceraldehyde 3-phosphate + phosphate | intracellular | 1.2.1.13, 1.2.1.59 | SBI_00042 or SBI_00942 or SBI_08029 or SBI_09132 or MetaCyc_GHKA_42_MONOMER or MetaCyc_GHKA_8108_MONOMER or MetaCyc_GHKA_9214_MONOMER | -
MNXR5894_i: D-Xylulose 5-phosphate D-glyceraldehyde-3-phosphate-lyase (adding phosphate; acetyl-phosphate-forming) | H2O + acetyl phosphate(2-) + D-glyceraldehyde 3-phosphate <=> D-xylulose 5-phosphate(2-) + phosphate | intracellular | 4.1.2.22, 4.1.2.9 | MetaCyc_GHKA_9383_MONOMER | -
MNXR3468_i: (S)-malate:NADP+ oxidoreductase | H(+) + oxaloacetate + NADPH <=> NADP(+) + (S)-malate | intracellular | 1.1.1.299, 1.1.1.82 | SBI_04749 or MetaCyc_GHKA_372_MONOMER or MetaCyc_GHKA_4778_MONOMER or MetaCyc_GHKA_7288_MONOMER or MetaCyc_GHKA_8752_MONOMER | -
MNXR3464_i: (S)-malate:NAD+ oxidoreductase | H(+) + NADH(2-) + oxaloacetate <=> NAD(+) + (S)-malate | intracellular | 1.1.1.299, 1.1.1.37, 1.1.1.38 | SBI_04749 or MetaCyc_GHKA_3947_MONOMER or MetaCyc_GHKA_6622_MONOMER | -
MNXR3470_i: (S)-malate:NAD+ oxidoreductase (decarboxylating) | NAD(+) + (S)-malate <=> NADH(2-) + CO(2) + pyruvate | intracellular | 1.1.1.38, 1.1.1.39, 1.1.1.40, 4.1.1.3 | SBI_00371 or SBI_03924 or SBI_06559 or SBI_08670 or MetaCyc_GHKA_372_MONOMER or MetaCyc_GHKA_4778_MONOMER or MetaCyc_GHKA_7288_MONOMER or MetaCyc_GHKA_8752_MONOMER | -
MNXR4381_i: phosphate:oxaloacetate carboxy-lyase (adding phosphate;phosphoenolpyruvate-forming) | H(+) + oxaloacetate + phosphate <=> CO(2) + H2O + phosphoenolpyruvate | intracellular | 4.1.1.31 | SBI_04351 or SBI_04261 | -
MNXR4383_i: ATP:oxaloacetate carboxy-lyase (transphosphorylating;phosphoenolpyruvate-forming) | CO(2) + ADP + phosphoenolpyruvate <=> ATP + oxaloacetate | intracellular | 4.1.1.49 | SBI_04261 or SBI_04351 or MetaCyc_GHKA_4286_MONOMER or MetaCyc_GHKA_4376_MONOMER | -
MNXR32641_i: L-Aspartate:2-oxoglutarate aminotransferase | oxaloacetate + L-glutamate <=> 2-oxoglutarate + L-aspartate(1-) | intracellular | 2.6.1.1 | MetaCyc_GHKA_6217_MONOMER or MetaCyc_GHKA_8684_MONOMER | -
MNXR32635_i: L-Alanine:2-oxoglutarate aminotransferase | pyruvate + L-glutamate <=> 2-oxoglutarate + L-alanine zwitterion | intracellular | 2.6.1.2 | SBI_00903 or SBI_04238 or SBI_08238 | -
MNXR3471_i: (S)-Malate:NADP+ oxidoreductase(oxaloacetate-decarboxylating) | CO(2) + pyruvate + NADPH <=> NADP(+) + (S)-malate | intracellular | 1.1.1.38, 1.1.1.39, 1.1.1.40, 4.1.1.3 | MetaCyc_GHKA_372_MONOMER or MetaCyc_GHKA_4778_MONOMER or MetaCyc_GHKA_7288_MONOMER or MetaCyc_GHKA_8752_MONOMER | -
MNXR4389_i: ATP:pyruvate,phosphate phosphotransferase | pyruvate + ATP + phosphate <=> H(+) + diphosphate(3-) + AMP + phosphoenolpyruvate | intracellular | 2.7.9.1 | SBI_07253 or MetaCyc_GHKA_77_MONOMER or MetaCyc_GHKA_7327_MONOMER | -
MNXR39683_i: D-Fructose-1,6-bisphosphate 1-phosphohydrolase | H2O + D-fructofuranose 1,6-bisphosphate(4-) <=> beta-D-fructofuranose 6-phosphate(2-) + phosphate | intracellular | 3.1.3.11 | SBI_04163 or SBI_03731 or SBI_05228 or SBI_07843 or SBI_08890 or MetaCyc_GHKA_4041_MONOMER or MetaCyc_GHKA_4188_MONOMER | -
MNXR37112_i: D-fructose-6-phosphate D-erythrose-4-phosphate-lyase (adding phosphate; acetyl-phosphate-forming) | H2O + D-erythrose 4-phosphate(2-) + acetyl phosphate(2-) <=> beta-D-fructofuranose 6-phosphate(2-) + phosphate | intracellular | 4.1.2.22, 4.1.2.9 | MetaCyc_GHKA_9383_MONOMER | -
MNXR2186_i: Sedoheptulose 1,7-bisphosphate D-glyceraldehyde-3-phosphate-lyase | D-erythrose 4-phosphate(2-) + glycerone phosphate <=> sedoheptulose 1,7-bisphosphate(4-) | intracellular | 4.1.2.-, 4.1.2.13 | SBI_00963 or SBI_01604 or SBI_05675 | -
MNXR4189_i: ATP:3-phospho-D-glycerate 1-phosphotransferase | 3-phosphonato-D-glyceroyl phosphate(4-) + ADP <=> 3-phospho-D-glycerate + ATP | intracellular | 2.7.2.3 | SBI_08030 or MetaCyc_GHKA_8109_MONOMER | -

Genes: SBI_00963, SBI_01604, SBI_05675, MetaCyc_GHKA_429_MONOMER, MetaCyc_GHKA_2035_MONOMER, MetaCyc_GHKA_2156_MONOMER, MetaCyc_GHKA_5718_MONOMER, SBI_00042, SBI_00942, SBI_08029, SBI_09132, MetaCyc_GHKA_42_MONOMER, MetaCyc_GHKA_8108_MONOMER, MetaCyc_GHKA_9214_MONOMER, SBI_04328, SBI_08031, MetaCyc_GHKA_4352_MONOMER, MetaCyc_GHKA_8110_MONOMER, SBI_04163, SBI_03731, SBI_05228, SBI_07843, SBI_08890, MetaCyc_GHKA_4041_MONOMER, MetaCyc_GHKA_4188_MONOMER, SBI_08030, MetaCyc_GHKA_8109_MONOMER, SBI_04749, MetaCyc_GHKA_3947_MONOMER, MetaCyc_GHKA_6622_MONOMER, SBI_00350, SBI_01725, SBI_01751, SBI_08040, MetaCyc_GHKA_351_MONOMER, MetaCyc_GHKA_1752_MONOMER, MetaCyc_GHKA_8119_MONOMER, SBI_04329, SBI_07094, MetaCyc_GHKA_4353_MONOMER, MetaCyc_GHKA_7164_MONOMER, SBI_02347, MetaCyc_GHKA_2351_MONOMER, SBI_00903, SBI_04238, SBI_08238, SBI_04351, SBI_04261, SBI_07253, MetaCyc_GHKA_77_MONOMER, MetaCyc_GHKA_7327_MONOMER, SBI_00371, SBI_03924, SBI_06559, SBI_08670, MetaCyc_GHKA_372_MONOMER, MetaCyc_GHKA_4778_MONOMER, MetaCyc_GHKA_7288_MONOMER, MetaCyc_GHKA_8752_MONOMER, MetaCyc_GHKA_4286_MONOMER, MetaCyc_GHKA_4376_MONOMER, MetaCyc_GHKA_6217_MONOMER, MetaCyc_GHKA_8684_MONOMER, MetaCyc_GHKA_9383_MONOMER